De Novo Triacylglycerol Biosynthesis TG(18:3(9Z,12Z,15Z)/24:1(15Z)/18:3(9Z,12Z,15Z)) (PW175867)

Organism: Rattus norvegicus
Category: Metabolic
Propagated by homology from PW026575

Description
A triglyceride (TG, triacylglycerol, TAG, or triacylglyceride) is an ester derived from glycerol and three fatty acids. Triglycerides are the main constituents of body fat in humans and other animals, as well as vegetable fat. They are also present in the blood to enable the bidirectional transference of adipose fat and blood glucose from the liver, and are a major component of human skin oils. (Wikipedia) De novo biosynthesis of triglycerides is also known as the phosphatidic acid pathway, and it is mainly associated with the liver and adipose tissue. All membrane-localized enzymes are coloured dark green in the image. First, dihydroxyacetone phosphate (or glycerone phosphate) from glycolysis is used by the cytosolic enzyme glycerol-3-phosphate dehydrogenase [NAD(+)] to synthesize sn-glycerol 3-phosphate. Second, the mitochondrial outer membrane enzyme glycerol-3-phosphate acyltransferase esterifies an acyl-group to the sn-1 position of sn-glycerol 3-phosphate to form 1-acyl-sn-glycerol 3-phosphate (lysophosphatidic acid or LPA). The next three steps are localized to the endoplasmic reticulum membrane. The enzyme 1-acyl-sn-glycerol-3-phosphate acyltransferase converts LPA into phosphatidic acid (1,2-diacyl-sn-glycerol 3-phosphate) by esterifying an acyl-group to the sn-2 position of the glycerol backbone. Next, magnesium-dependent phosphatidate phosphatase catalyzes the conversion of phosphatidic acid into diacylglycerol. Last, the enzyme diacylglycerol O-acyltransferase synthesizes triacylglycerol from diacylglycerol and a fatty acyl-CoA.

Reactions among these elements
1. Dihydroxyacetone phosphate + NADH => Glycerol 3-phosphate + NAD; enzyme: Glycerol-3-phosphate dehydrogenase [NAD(+)], cytoplasmic
2. α-Linolenoyl-CoA + Glycerol 3-phosphate => Coenzyme A + LysoPA(18:3(9Z,12Z,15Z)/0:0); enzyme: Glycerol-3-phosphate acyltransferase (Gpat2)
3. LysoPA(18:3(9Z,12Z,15Z)/0:0) + Nervonoyl-CoA => Coenzyme A + PA(18:3(9Z,12Z,15Z)/24:1(15Z)); enzyme: 1-Acyl-sn-glycerol-3-phosphate acyltransferase
4. PA(18:3(9Z,12Z,15Z)/24:1(15Z)) + Water => DG(18:3(9Z,12Z,15Z)/24:1(15Z)/0:0) + Phosphate; enzyme: Phosphatidate phosphatase
5. DG(18:3(9Z,12Z,15Z)/24:1(15Z)/0:0) + α-Linolenoyl-CoA => TG(18:3(9Z,12Z,15Z)/24:1(15Z)/18:3(9Z,12Z,15Z)) + Coenzyme A; enzyme: Diacylglycerol O-acyltransferase

Proteins
Glycerol-3-phosphate dehydrogenase [NAD(+)], cytoplasmic (Gpd1, Q5I0F4)

Metabolites
Coenzyme A; DG(18:3(9Z,12Z,15Z)/24:1(15Z)/0:0); Dihydroxyacetone phosphate; Glycerol 3-phosphate; Hydrogen Ion; LysoPA(18:3(9Z,12Z,15Z)/0:0); NAD; NADH; Nervonoyl-CoA; PA(18:3(9Z,12Z,15Z)/24:1(15Z)); Phosphate; TG(18:3(9Z,12Z,15Z)/24:1(15Z)/18:3(9Z,12Z,15Z)); Water; α-Linolenoyl-CoA